One subsystem of MAGs_co_1157 (ParkinsonLab/ChickenGIT_modeling), a genome-scale metabolic model of an organism or community that the file does not name: 3 reactions and 1 gene.

1. Deoxyguanosine:orthophosphate ribosyltransferase, EC 2.4.2.2, 2.4.2.4
   Phosphate + Deoxyguanosine ⇌ deoxyribose-1-phosphate + Guanine  (cytosol)
   Genes: MAGs_co_1157_fna11_34137_35429

2. deoxyuridine:orthophosphate 2-deoxy-D-ribosyltransferase, EC 2.4.2.2, 2.4.2.4
   Phosphate + Deoxyuridine ⇌ Uracil + deoxyribose-1-phosphate  (cytosol)
   Genes: MAGs_co_1157_fna11_34137_35429

3. Deoxyinosine:orthophosphate ribosyltransferase, EC 2.4.2.2, 2.4.2.4
   Phosphate + Deoxyinosine ⇌ HYXN + deoxyribose-1-phosphate  (cytosol)
   Genes: MAGs_co_1157_fna11_34137_35429

Subsystem: PWY-8440